Peptidoglycan biosynthesis in Rhizobium leguminosarum bv. trifolii (strain WSM1325)
Subsystem of Path2Models BMID000000141891, a genome-scale metabolic model of Rhizobium leguminosarum bv. trifolii (strain WSM1325). It holds 14 reactions and 22 genes.
The model assigns no subsystems; reactions are grouped by the KEGG pathway of their KEGG reaction, so a group may be only a fragment of its pathway. Arrows are two-way because the pipeline did not curate directions.

reaction | equation | compartment | EC | gene rule | PMID
UDP-N-acetylmuramoyl-L-alanyl-D-glutamyl-meso-2,6-diaminoheptanedioate:D-alanyl-D-alanine ligase(ADP-forming) | H(+) + UDP-N-acetylmuramoyl-L-alanyl-D-glutamyl-6-carboxy-L-lysyl-D-alanyl-D-alanine + ADP + phosphate ⇌ UDP-N-acetylmuramoyl-L-alanyl-D-gamma-glutamyl-meso-2,6-diaminoheptanedioate(4-) + ATP + D-alanyl-D-alanine | intracellular | 6.3.2.10, 6.3.2.15 | Rleg_2858 or MetaCyc_GHX2_2888_MONOMER | -
D-alanine:D-alanine ligase (ADP-forming) | H(+) + D-alanyl-D-alanine + ADP + phosphate ⇌ 2 D-alanine zwitterion + ATP | intracellular | 6.3.2.4 | Rleg_2342 or Rleg_2848 or MetaCyc_GHX2_2371_MONOMER or MetaCyc_GHX2_2878_MONOMER | -
UDP-N-acetylmuramoyl-L-alanyl-D-glutamyl-L-lysine:alanyl-D-alanine ligase (ADP-forming) | H(+) + ADP + UDP-N-acetyl-alpha-D-muramoyl-L-alanyl-gamma-D-glutamyl-L-lysyl-D-alanyl-D-alanine + phosphate ⇌ ATP + D-alanyl-D-alanine + UDP-N-acetylmuramoyl-L-alanyl-D-gamma-glutamyl-L-lysine(3-) | intracellular | 6.3.2.10 | Rleg_2858 | -
UDP-N-acetylmuramoyl-L-alanyl-D-glutamate:(L)-meso-2,6-diaminoheptanedioate gamma-ligase (ADP-forming) | H(+) + UDP-N-acetylmuramoyl-L-alanyl-D-gamma-glutamyl-meso-2,6-diaminoheptanedioate(4-) + ADP + phosphate ⇌ ATP + meso-2,6-diaminopimelic acid dizwitterion + UDP-N-acetylmuramoyl-L-alanyl-D-glutamate(4-) | intracellular | 6.3.2.13 | Rleg_2859 or MetaCyc_GHX2_2889_MONOMER | -
UDP-N-acetylmuramoyl-L-alanine:D-glutamate ligase(ADP-forming) | H(+) + ADP + phosphate + UDP-N-acetylmuramoyl-L-alanyl-D-glutamate(4-) ⇌ UDP-N-acetylmuramoyl-L-alaninate(3-) + ATP + D-glutamate | intracellular | 6.3.2.9 | Rleg_2856 or MetaCyc_GHX2_2886_MONOMER | -
UDP-N-acetylmuramate:L-alanine ligase (ADP-forming) | H(+) + UDP-N-acetylmuramoyl-L-alaninate(3-) + ADP + phosphate ⇌ ATP + L-alanine zwitterion + UDP-N-acetyl-alpha-D-muramate | intracellular | 6.3.2.8 | Rleg_2853 or MetaCyc_GHX2_2883_MONOMER | -
UDP-N-acetylmuramate:NADP+ oxidoreductase | H(+) + NADH(2-) + UDP-N-acetyl-3-O-(1-carboxylatovinyl)-alpha-D-glucosamine ⇌ UDP-N-acetyl-alpha-D-muramate + NAD(+) | intracellular | 1.1.1.158 | Rleg_2852 | -
UDP-N-acetylmuramate:NADP+ oxidoreductase | H(+) + UDP-N-acetyl-3-O-(1-carboxylatovinyl)-alpha-D-glucosamine + NADPH ⇌ NADP(+) + UDP-N-acetyl-alpha-D-muramate | intracellular | 1.1.1.158 | Rleg_2852 or MetaCyc_GHX2_2882_MONOMER | -
undecaprenyl-diphosphate phosphohydrolase | H2O + Undecaprenyl diphosphate ⇌ H(+) + ditrans,octacis-undecaprenyl phosphate + phosphate | intracellular | 3.6.1.27 | Rleg_4584 or MetaCyc_GHX2_4647_MONOMER | -
UDPMurAc(oyl-L-Ala-D-gamma-Glu-L-Lys-D-Ala-D-Ala):undecaprenyl-phosphate phospho-N-acetylmuramoyl-pentapeptide-transferase | undecaprenyldiphosphonato-N-acetylmuramoyl-L-alanyl-D-gamma-glutamyl-L-lysyl-D-alanyl-D-alanine + UMP(2-) ⇌ UDP-N-acetyl-alpha-D-muramoyl-L-alanyl-gamma-D-glutamyl-L-lysyl-D-alanyl-D-alanine + ditrans,octacis-undecaprenyl phosphate | intracellular | 2.7.8.13 | Rleg_2857 | -
UDP-N-acetylmuramoyl-L-alanyl-gamma-D-glutamyl-meso-2,6-diaminopimeloyl-D-alanyl-D-alanine:undecaprenyl-phosphate phospho-N-acetylmuramoyl-pentapeptide-transferase | UDP-N-acetylmuramoyl-L-alanyl-D-glutamyl-6-carboxy-L-lysyl-D-alanyl-D-alanine + ditrans,octacis-undecaprenyl phosphate ⇌ N-acetylmuramoyl-L-alanyl-D-glutamyl-meso-2,6-diaminopimelyl-D-alanyl-D-alanine-diphosphoundecaprenol + UMP(2-) | intracellular | 2.7.8.13 | Rleg_2857 or MetaCyc_GHX2_2887_MONOMER | -
UDP-N-acetyl-D-glucosamine:undecaprenyl-diphospho-N-acetylmuramoyl-L-alanyl-gamma-D-glutamyl-meso-2,6-diaminopimeloyl-D-alanyl-D-alanine 4-beta-N-acetylglucosaminlytransferase | H(+) + N-acetylmuramoyl-L-alanyl-D-glutamyl-meso-2,6-diaminopimelyl-D-alanyl-D-alanine-diphosphoundecaprenyl-N-acetylglucosamine + UDP ⇌ N-acetylmuramoyl-L-alanyl-D-glutamyl-meso-2,6-diaminopimelyl-D-alanyl-D-alanine-diphosphoundecaprenol + UDP-N-acetyl-alpha-D-glucosamine(2-) | intracellular | 2.4.1.227 | Rleg_2854 or MetaCyc_GHX2_2884_MONOMER | -
Phosphoenolpyruvate:UDP-N-acetyl-D-glucosamine 1-carboxyvinyl-transferase | UDP-N-acetyl-alpha-D-glucosamine(2-) + phosphoenolpyruvate ⇌ UDP-N-acetyl-3-O-(1-carboxylatovinyl)-alpha-D-glucosamine + phosphate | intracellular | 2.5.1.7 | Rleg_0265 or MetaCyc_GHX2_269_MONOMER | -
UDP-N-acetyl-D-glucosamine:N-acetyl-alpha-D-muramyl(oyl-L-Ala-gamma-D-Glu-L-Lys-D-Ala-D-Ala)-diphosphoundecaprenol 4-beta-N-acetylglucosaminlytransferase | H(+) + undecaprenyldiphosphonato-N-acetyl-(N-acetylglucosaminyl)muramoyl-L-alanyl-gamma-D-glutamyl-L-lysyl-D-alanyl-D-alanine + UDP ⇌ undecaprenyldiphosphonato-N-acetylmuramoyl-L-alanyl-D-gamma-glutamyl-L-lysyl-D-alanyl-D-alanine + UDP-N-acetyl-alpha-D-glucosamine(2-) | intracellular | 2.4.1.227 | Rleg_2854 or MetaCyc_GHX2_2884_MONOMER | -